bin_019 (David-Lee86/min-com-choc): melamine degradation
Organism: an organism or community that the file does not name
3 reactions and 1 gene.

- H+ + melamine + H2O → ammeline + ammonium in the cytosol. rxn04777, no gene assigned.
- ammeline + H2O → ammelide + ammonium in the cytosol. ammeline aminohydrolase, encoded by bin_019_contig15_227578_228900_-.
- 2 H+ + ammelide + H2O → cyanuric acid + ammonium in the cytosol. N-isopropylammelide isopropylaminohydrolase, no gene assigned.